Pathway: Fatty acid metabolism - Rhizobium sp. N1341
KEGG pathway rhn01212
Organism: Rhizobium sp. N1341 (Prokaryotes > Bacteria > Alphaproteobacteria > Rhizobium)
Genes are placed on KEGG's reference pathway by orthology. The organism may not use every step.
Class: Pathway map

Fatty acid biosynthesis, elongation (module M00083, complete in this genome):
Step 1: Acetyl-[acyl-carrier protein] + Malonyl-[acyl-carrier protein] => Acetoacetyl-[acp]. Acetyl-[acyl-carrier protein] + Malonyl-[acyl-carrier protein] <=> Acetoacetyl-[acp] + CO2 + Acyl-carrier protein (R04355, EC 2.3.1.179, 2.3.1.41). Catalysed by 3-oxoacyl-[acyl-carrier-protein] synthase I: fabB (AMJ98_CH00109); 3-oxoacyl-[acyl-carrier-protein] synthase II: fabF-1 (AMJ98_CH01493), fabF-2 (AMJ98_CH02173), fabF-3 (AMJ98_CH02535), AMJ98_CH02536.
Step 2: Acetoacetyl-[acp] => (3R)-3-Hydroxybutanoyl-[acyl-carrier protein]. (3R)-3-Hydroxybutanoyl-[acyl-carrier protein] + NADP+ <=> Acetoacetyl-[acp] + NADPH + H+ (R04533, EC 1.1.1.100). Catalysed by 3-oxoacyl-[acyl-carrier protein] reductase: AMJ98_CH01071, AMJ98_CH01345, nodG (AMJ98_CH01491), AMJ98_CH03546, AMJ98_CH04088, AMJ98_PD00214.
Step 3: (3R)-3-Hydroxybutanoyl-[acyl-carrier protein] => But-2-enoyl-[acyl-carrier protein]. (3R)-3-Hydroxybutanoyl-[acyl-carrier protein] <=> But-2-enoyl-[acyl-carrier protein] + H2O (R04428, EC 4.2.1.59). Catalysed by 3-hydroxyacyl-[acyl-carrier protein] dehydratase / trans-2-decenoyl-[acyl-carrier protein] isomerase: fabA (AMJ98_CH00108); 3-hydroxyacyl-[acyl-carrier-protein] dehydratase: fabZ-1 (AMJ98_CH00243), fabZ-2 (AMJ98_CH01984), AMJ98_CH02537.
Step 4: But-2-enoyl-[acyl-carrier protein] => Butyryl-[acp]. Butyryl-[acp] + NAD+ <=> But-2-enoyl-[acyl-carrier protein] + NADH + H+ (R04429, EC 1.3.1.9). Catalysed by enoyl-[acyl-carrier protein] reductase I: fabI-1 (AMJ98_CH00110), fabI-2 (AMJ98_CH00956). Alternatively: Butyryl-[acp] + NADP+ <=> But-2-enoyl-[acyl-carrier protein] + NADPH + H+ (R04430, EC 1.3.1.10). Catalysed by enoyl-[acyl-carrier protein] reductase I: fabI-1, fabI-2.
Step 5: Butyryl-[acp] + Malonyl-[acyl-carrier protein] => 3-Oxohexanoyl-[acp]. Butyryl-[acp] + Malonyl-[acyl-carrier protein] <=> 3-Oxohexanoyl-[acp] + CO2 + Acyl-carrier protein (R04952, EC 2.3.1.179, 2.3.1.41). Catalysed by 3-oxoacyl-[acyl-carrier-protein] synthase I: fabB; 3-oxoacyl-[acyl-carrier-protein] synthase II: fabF-1, fabF-2, fabF-3, AMJ98_CH02536.
Step 6: 3-Oxohexanoyl-[acp] => (3R)-3-Hydroxyhexanoyl-[acyl-carrier protein]. (3R)-3-Hydroxyhexanoyl-[acyl-carrier protein] + NADP+ <=> 3-Oxohexanoyl-[acp] + NADPH + H+ (R04953, EC 1.1.1.100). Catalysed by 3-oxoacyl-[acyl-carrier protein] reductase: AMJ98_CH01071, AMJ98_CH01345, nodG, AMJ98_CH03546, AMJ98_CH04088, AMJ98_PD00214.
Step 7: (3R)-3-Hydroxyhexanoyl-[acyl-carrier protein] => trans-Hex-2-enoyl-[acp]. (3R)-3-Hydroxyhexanoyl-[acyl-carrier protein] <=> trans-Hex-2-enoyl-[acp] + H2O (R04954, EC 4.2.1.59). Catalysed by 3-hydroxyacyl-[acyl-carrier protein] dehydratase / trans-2-decenoyl-[acyl-carrier protein] isomerase: fabA; 3-hydroxyacyl-[acyl-carrier-protein] dehydratase: fabZ-1, fabZ-2, AMJ98_CH02537.
Step 8: trans-Hex-2-enoyl-[acp] => Hexanoyl-[acp]. Hexanoyl-[acp] + NAD+ <=> trans-Hex-2-enoyl-[acp] + NADH + H+ (R04955, EC 1.3.1.9). Catalysed by enoyl-[acyl-carrier protein] reductase I: fabI-1, fabI-2. Alternatively: Hexanoyl-[acp] + NADP+ <=> trans-Hex-2-enoyl-[acp] + NADPH + H+ (R04956, EC 1.3.1.10). Catalysed by enoyl-[acyl-carrier protein] reductase I: fabI-1, fabI-2.
Step 9: Hexanoyl-[acp] + Malonyl-[acyl-carrier protein] => 3-Oxooctanoyl-[acp]. Hexanoyl-[acp] + Malonyl-[acyl-carrier protein] <=> 3-Oxooctanoyl-[acp] + CO2 + Acyl-carrier protein (R04957, EC 2.3.1.179, 2.3.1.41). Catalysed by 3-oxoacyl-[acyl-carrier-protein] synthase I: fabB; 3-oxoacyl-[acyl-carrier-protein] synthase II: fabF-1, fabF-2, fabF-3, AMJ98_CH02536.
Step 10: 3-Oxooctanoyl-[acp] => (3R)-3-Hydroxyoctanoyl-[acyl-carrier protein]. (3R)-3-Hydroxyoctanoyl-[acyl-carrier protein] + NADP+ <=> 3-Oxooctanoyl-[acp] + NADPH + H+ (R04536, EC 1.1.1.100). Catalysed by 3-oxoacyl-[acyl-carrier protein] reductase: AMJ98_CH01071, AMJ98_CH01345, nodG, AMJ98_CH03546, AMJ98_CH04088, AMJ98_PD00214.
Step 11: (3R)-3-Hydroxyoctanoyl-[acyl-carrier protein] => trans-Oct-2-enoyl-[acp]. (3R)-3-Hydroxyoctanoyl-[acyl-carrier protein] <=> trans-Oct-2-enoyl-[acp] + H2O (R04537, EC 4.2.1.59). Catalysed by 3-hydroxyacyl-[acyl-carrier protein] dehydratase / trans-2-decenoyl-[acyl-carrier protein] isomerase: fabA; 3-hydroxyacyl-[acyl-carrier-protein] dehydratase: fabZ-1, fabZ-2, AMJ98_CH02537.
Step 12: trans-Oct-2-enoyl-[acp] => Octanoyl-[acp]. Octanoyl-[acp] + NAD+ <=> trans-Oct-2-enoyl-[acp] + NADH + H+ (R04958, EC 1.3.1.9). Catalysed by enoyl-[acyl-carrier protein] reductase I: fabI-1, fabI-2. Alternatively: Octanoyl-[acp] + NADP+ <=> trans-Oct-2-enoyl-[acp] + NADPH + H+ (R04959, EC 1.3.1.10). Catalysed by enoyl-[acyl-carrier protein] reductase I: fabI-1, fabI-2.
Step 13: Octanoyl-[acp] + Malonyl-[acyl-carrier protein] => 3-Oxodecanoyl-[acp]. Octanoyl-[acp] + Malonyl-[acyl-carrier protein] <=> 3-Oxodecanoyl-[acp] + CO2 + Acyl-carrier protein (R04960, EC 2.3.1.179, 2.3.1.41). Catalysed by 3-oxoacyl-[acyl-carrier-protein] synthase I: fabB; 3-oxoacyl-[acyl-carrier-protein] synthase II: fabF-1, fabF-2, fabF-3, AMJ98_CH02536.
Step 14: 3-Oxodecanoyl-[acp] => (3R)-3-Hydroxydecanoyl-[acyl-carrier protein]. (3R)-3-Hydroxydecanoyl-[acyl-carrier protein] + NADP+ <=> 3-Oxodecanoyl-[acp] + NADPH (R04534, EC 1.1.1.100). Catalysed by 3-oxoacyl-[acyl-carrier protein] reductase: AMJ98_CH01071, AMJ98_CH01345, nodG, AMJ98_CH03546, AMJ98_CH04088, AMJ98_PD00214.
Step 15: (3R)-3-Hydroxydecanoyl-[acyl-carrier protein] => trans-Dec-2-enoyl-[acp]. (3R)-3-Hydroxydecanoyl-[acyl-carrier protein] <=> trans-Dec-2-enoyl-[acp] + H2O (R04535, EC 4.2.1.59). Catalysed by 3-hydroxyacyl-[acyl-carrier protein] dehydratase / trans-2-decenoyl-[acyl-carrier protein] isomerase: fabA; 3-hydroxyacyl-[acyl-carrier-protein] dehydratase: fabZ-1, fabZ-2, AMJ98_CH02537.
Step 16: trans-Dec-2-enoyl-[acp] => Decanoyl-[acp]. Decanoyl-[acp] + NAD+ <=> trans-Dec-2-enoyl-[acp] + NADH + H+ (R04961, EC 1.3.1.9). Catalysed by enoyl-[acyl-carrier protein] reductase I: fabI-1, fabI-2. Alternatively: Decanoyl-[acp] + NADP+ <=> trans-Dec-2-enoyl-[acp] + NADPH + H+ (R04962, EC 1.3.1.10). Catalysed by enoyl-[acyl-carrier protein] reductase I: fabI-1, fabI-2.
Step 17: Decanoyl-[acp] + Malonyl-[acyl-carrier protein] => 3-Oxododecanoyl-[acp]. Decanoyl-[acp] + Malonyl-[acyl-carrier protein] <=> 3-Oxododecanoyl-[acp] + CO2 + Acyl-carrier protein (R04963, EC 2.3.1.179, 2.3.1.41). Catalysed by 3-oxoacyl-[acyl-carrier-protein] synthase I: fabB; 3-oxoacyl-[acyl-carrier-protein] synthase II: fabF-1, fabF-2, fabF-3, AMJ98_CH02536.
Step 18: 3-Oxododecanoyl-[acp] => (3R)-3-Hydroxydodecanoyl-[acyl-carrier protein]. (3R)-3-Hydroxydodecanoyl-[acyl-carrier protein] + NADP+ <=> 3-Oxododecanoyl-[acp] + NADPH + H+ (R04964, EC 1.1.1.100). Catalysed by 3-oxoacyl-[acyl-carrier protein] reductase: AMJ98_CH01071, AMJ98_CH01345, nodG, AMJ98_CH03546, AMJ98_CH04088, AMJ98_PD00214.
Step 19: (3R)-3-Hydroxydodecanoyl-[acyl-carrier protein] => trans-Dodec-2-enoyl-[acp]. (3R)-3-Hydroxydodecanoyl-[acyl-carrier protein] <=> trans-Dodec-2-enoyl-[acp] + H2O (R04965, EC 4.2.1.59). Catalysed by 3-hydroxyacyl-[acyl-carrier protein] dehydratase / trans-2-decenoyl-[acyl-carrier protein] isomerase: fabA; 3-hydroxyacyl-[acyl-carrier-protein] dehydratase: fabZ-1, fabZ-2, AMJ98_CH02537.
Step 20: trans-Dodec-2-enoyl-[acp] => Dodecanoyl-[acyl-carrier protein]. Dodecanoyl-[acyl-carrier protein] + NAD+ <=> trans-Dodec-2-enoyl-[acp] + NADH + H+ (R04724, EC 1.3.1.9). Catalysed by enoyl-[acyl-carrier protein] reductase I: fabI-1, fabI-2. Alternatively: Dodecanoyl-[acyl-carrier protein] + NADP+ <=> trans-Dodec-2-enoyl-[acp] + NADPH + H+ (R04725, EC 1.3.1.10). Catalysed by enoyl-[acyl-carrier protein] reductase I: fabI-1, fabI-2.
Step 21: Dodecanoyl-[acyl-carrier protein] + Malonyl-[acyl-carrier protein] => 3-Oxotetradecanoyl-[acp]. Dodecanoyl-[acyl-carrier protein] + Malonyl-[acyl-carrier protein] <=> 3-Oxotetradecanoyl-[acp] + CO2 + Acyl-carrier protein (R04726, EC 2.3.1.179, 2.3.1.41). Catalysed by 3-oxoacyl-[acyl-carrier-protein] synthase I: fabB; 3-oxoacyl-[acyl-carrier-protein] synthase II: fabF-1, fabF-2, fabF-3, AMJ98_CH02536.
Step 22: 3-Oxotetradecanoyl-[acp] => (3R)-3-Hydroxytetradecanoyl-[acyl-carrier protein]. (3R)-3-Hydroxytetradecanoyl-[acyl-carrier protein] + NADP+ <=> 3-Oxotetradecanoyl-[acp] + NADPH + H+ (R04566, EC 1.1.1.100). Catalysed by 3-oxoacyl-[acyl-carrier protein] reductase: AMJ98_CH01071, AMJ98_CH01345, nodG, AMJ98_CH03546, AMJ98_CH04088, AMJ98_PD00214.
Step 23: (3R)-3-Hydroxytetradecanoyl-[acyl-carrier protein] => trans-Tetradec-2-enoyl-[acp]. (3R)-3-Hydroxytetradecanoyl-[acyl-carrier protein] <=> trans-Tetradec-2-enoyl-[acp] + H2O (R04568, EC 4.2.1.59). Catalysed by 3-hydroxyacyl-[acyl-carrier protein] dehydratase / trans-2-decenoyl-[acyl-carrier protein] isomerase: fabA; 3-hydroxyacyl-[acyl-carrier-protein] dehydratase: fabZ-1, fabZ-2, AMJ98_CH02537.
Step 24: trans-Tetradec-2-enoyl-[acp] => Tetradecanoyl-[acp]. Tetradecanoyl-[acp] + NAD+ <=> trans-Tetradec-2-enoyl-[acp] + NADH + H+ (R04966, EC 1.3.1.9). Catalysed by enoyl-[acyl-carrier protein] reductase I: fabI-1, fabI-2. Alternatively: Tetradecanoyl-[acp] + NADP+ <=> trans-Tetradec-2-enoyl-[acp] + NADPH + H+ (R04967, EC 1.3.1.10). Catalysed by enoyl-[acyl-carrier protein] reductase I: fabI-1, fabI-2.
Step 25: Tetradecanoyl-[acp] + Malonyl-[acyl-carrier protein] => 3-Oxohexadecanoyl-[acp]. Tetradecanoyl-[acp] + Malonyl-[acyl-carrier protein] <=> 3-Oxohexadecanoyl-[acp] + CO2 + Acyl-carrier protein (R04968, EC 2.3.1.179, 2.3.1.41). Catalysed by 3-oxoacyl-[acyl-carrier-protein] synthase I: fabB; 3-oxoacyl-[acyl-carrier-protein] synthase II: fabF-1, fabF-2, fabF-3, AMJ98_CH02536.
Step 26: 3-Oxohexadecanoyl-[acp] => (3R)-3-Hydroxypalmitoyl-[acyl-carrier protein]. (3R)-3-Hydroxypalmitoyl-[acyl-carrier protein] + NADP+ <=> 3-Oxohexadecanoyl-[acp] + NADPH + H+ (R04543, EC 1.1.1.100). Catalysed by 3-oxoacyl-[acyl-carrier protein] reductase: AMJ98_CH01071, AMJ98_CH01345, nodG, AMJ98_CH03546, AMJ98_CH04088, AMJ98_PD00214.
Step 27: (3R)-3-Hydroxypalmitoyl-[acyl-carrier protein] => trans-Hexadec-2-enoyl-[acp]. (3R)-3-Hydroxypalmitoyl-[acyl-carrier protein] <=> trans-Hexadec-2-enoyl-[acp] + H2O (R04544, EC 4.2.1.59). Catalysed by 3-hydroxyacyl-[acyl-carrier protein] dehydratase / trans-2-decenoyl-[acyl-carrier protein] isomerase: fabA; 3-hydroxyacyl-[acyl-carrier-protein] dehydratase: fabZ-1, fabZ-2, AMJ98_CH02537.
Step 28: trans-Hexadec-2-enoyl-[acp] => Hexadecanoyl-[acp]. Hexadecanoyl-[acp] + NAD+ <=> trans-Hexadec-2-enoyl-[acp] + NADH + H+ (R04969, EC 1.3.1.9). Catalysed by enoyl-[acyl-carrier protein] reductase I: fabI-1, fabI-2. Alternatively: Hexadecanoyl-[acp] + NADP+ <=> trans-Hexadec-2-enoyl-[acp] + NADPH + H+ (R04970, EC 1.3.1.10). Catalysed by enoyl-[acyl-carrier protein] reductase I: fabI-1, fabI-2.

Fatty acid biosynthesis, initiation (module M00082, complete in this genome):
Step 1: Acetyl-CoA => Malonyl-CoA. ATP + Acetyl-CoA + HCO3- <=> ADP + Orthophosphate + Malonyl-CoA (R00742, EC 6.4.1.2). Catalysed by acetyl-CoA carboxylase, biotin carboxylase subunit: accC-1 (AMJ98_CH01925), accC-2 (AMJ98_PB00259); acetyl-CoA carboxylase carboxyl transferase subunit alpha: accA (AMJ98_CH04052); acetyl-CoA carboxylase carboxyl transferase subunit beta: accD (AMJ98_CH00023); acetyl-CoA carboxylase biotin carboxyl carrier protein: accB-1 (AMJ98_CH01926), accB-2 (AMJ98_PB00260).
Step 2: Malonyl-CoA => Malonyl-[acyl-carrier protein]. Malonyl-CoA + Acyl-carrier protein <=> CoA + Malonyl-[acyl-carrier protein] (R01626, EC 2.3.1.39). Catalysed by [acyl-carrier-protein] S-malonyltransferase: fabD (AMJ98_CH01490).
Step 3: From the substrate of step 1: Acetyl-CoA => Acetyl-[acyl-carrier protein]. Reaction R01624. No gene is listed for this step.
Step 4: Acetyl-[acyl-carrier protein] + Malonyl-[acyl-carrier protein] => Acetoacetyl-[acp]. Reaction R04355 (fabB, fabF-1, fabF-2, fabF-3, AMJ98_CH02536), as in step 1 of module M00083.
  Alternative to steps 3-4: Acetyl-CoA + Malonyl-[acyl-carrier protein] => Acetoacetyl-[acp]. Acetyl-CoA + Malonyl-[acyl-carrier protein] <=> Acetoacetyl-[acp] + CoA + CO2 (R10707, EC 2.3.1.180). Catalysed by 3-oxoacyl-[acyl-carrier-protein] synthase III: fabH (AMJ98_CH01564).

beta-Oxidation (module M00087, partly present):
Step 1: Palmitoyl-CoA => trans-Hexadec-2-enoyl-CoA. Palmitoyl-CoA + FAD <=> trans-Hexadec-2-enoyl-CoA + FADH2 (R01279, EC 1.3.8.7). Catalysed by acyl-CoA dehydrogenase: AMJ98_CH04272, AMJ98_PB00184.
Step 2: trans-Hexadec-2-enoyl-CoA <=> (S)-3-Hydroxyhexadecanoyl-CoA. (S)-3-Hydroxyhexadecanoyl-CoA <=> trans-Hexadec-2-enoyl-CoA + H2O (R04738, EC 4.2.1.17). Catalysed by enoyl-CoA hydratase: fadB (AMJ98_CH00369); 3-hydroxyacyl-CoA dehydrogenase / enoyl-CoA hydratase / 3-hydroxybutyryl-CoA epimerase: fadJ (AMJ98_CH00573).
Step 3: (S)-3-Hydroxyhexadecanoyl-CoA <=> 3-Oxopalmitoyl-CoA. (S)-3-Hydroxyhexadecanoyl-CoA + NAD+ <=> 3-Oxopalmitoyl-CoA + NADH + H+ (R04737, EC 1.1.1.35). Catalysed by 3-hydroxyacyl-CoA dehydrogenase / enoyl-CoA hydratase / 3-hydroxybutyryl-CoA epimerase: fadJ.
Step 4: 3-Oxopalmitoyl-CoA <=> Tetradecanoyl-CoA + Acetyl-CoA. Reaction R03991. No gene is listed for this step.
Step 5: Tetradecanoyl-CoA => trans-Tetradec-2-enoyl-CoA. Tetradecanoyl-CoA + FAD <=> trans-Tetradec-2-enoyl-CoA + FADH2 (R03990, EC 1.3.8.7). Catalysed by acyl-CoA dehydrogenase: AMJ98_CH04272, AMJ98_PB00184.
Step 6: trans-Tetradec-2-enoyl-CoA <=> (S)-3-Hydroxytetradecanoyl-CoA. (S)-3-Hydroxytetradecanoyl-CoA <=> trans-Tetradec-2-enoyl-CoA + H2O (R04740, EC 4.2.1.17). Catalysed by enoyl-CoA hydratase: fadB; 3-hydroxyacyl-CoA dehydrogenase / enoyl-CoA hydratase / 3-hydroxybutyryl-CoA epimerase: fadJ.
Step 7: (S)-3-Hydroxytetradecanoyl-CoA <=> 3-Oxotetradecanoyl-CoA. (S)-3-Hydroxytetradecanoyl-CoA + NAD+ <=> 3-Oxotetradecanoyl-CoA + NADH (R04739, EC 1.1.1.35). Catalysed by 3-hydroxyacyl-CoA dehydrogenase / enoyl-CoA hydratase / 3-hydroxybutyryl-CoA epimerase: fadJ.
Step 8: 3-Oxotetradecanoyl-CoA <=> Lauroyl-CoA + Acetyl-CoA. Reaction R03858. No gene is listed for this step.
Step 9: Lauroyl-CoA => 2-trans-Dodecenoyl-CoA. Lauroyl-CoA + FAD <=> 2-trans-Dodecenoyl-CoA + FADH2 (R03857, EC 1.3.8.7). Catalysed by acyl-CoA dehydrogenase: AMJ98_CH04272, AMJ98_PB00184.
Step 10: 2-trans-Dodecenoyl-CoA <=> (S)-3-Hydroxydodecanoyl-CoA. (S)-3-Hydroxydodecanoyl-CoA <=> 2-trans-Dodecenoyl-CoA + H2O (R04170, EC 4.2.1.17). Catalysed by enoyl-CoA hydratase: fadB; 3-hydroxyacyl-CoA dehydrogenase / enoyl-CoA hydratase / 3-hydroxybutyryl-CoA epimerase: fadJ.
Step 11: (S)-3-Hydroxydodecanoyl-CoA <=> 3-Oxododecanoyl-CoA. (S)-3-Hydroxydodecanoyl-CoA + NAD+ <=> 3-Oxododecanoyl-CoA + NADH + H+ (R04741, EC 1.1.1.35). Catalysed by 3-hydroxyacyl-CoA dehydrogenase / enoyl-CoA hydratase / 3-hydroxybutyryl-CoA epimerase: fadJ.
Step 12: 3-Oxododecanoyl-CoA <=> Decanoyl-CoA + Acetyl-CoA. Reaction R04742. No gene is listed for this step.
Step 13: Decanoyl-CoA => trans-Dec-2-enoyl-CoA. Decanoyl-CoA + FAD <=> trans-Dec-2-enoyl-CoA + FADH2 (R04754, EC 1.3.8.7). Catalysed by acyl-CoA dehydrogenase: AMJ98_CH04272, AMJ98_PB00184.
Step 14: trans-Dec-2-enoyl-CoA <=> (S)-Hydroxydecanoyl-CoA. (S)-Hydroxydecanoyl-CoA <=> trans-Dec-2-enoyl-CoA + H2O (R04744, EC 4.2.1.17). Catalysed by enoyl-CoA hydratase: fadB; 3-hydroxyacyl-CoA dehydrogenase / enoyl-CoA hydratase / 3-hydroxybutyryl-CoA epimerase: fadJ.
Step 15: (S)-Hydroxydecanoyl-CoA <=> 3-Oxodecanoyl-CoA. Reaction R04743. No gene is listed for this step.
Step 16: 3-Oxodecanoyl-CoA <=> Octanoyl-CoA + Acetyl-CoA. Reaction R03778. No gene is listed for this step.
Step 17: Octanoyl-CoA => trans-Oct-2-enoyl-CoA. Octanoyl-CoA + FAD <=> trans-Oct-2-enoyl-CoA + FADH2 (R03777, EC 1.3.8.7). Catalysed by acyl-CoA dehydrogenase: AMJ98_CH04272, AMJ98_PB00184.
Step 18: trans-Oct-2-enoyl-CoA <=> (S)-3-Hydroxyoctanoyl-CoA. (S)-3-Hydroxyoctanoyl-CoA <=> trans-Oct-2-enoyl-CoA + H2O (R04746, EC 4.2.1.17). Catalysed by enoyl-CoA hydratase: fadB; 3-hydroxyacyl-CoA dehydrogenase / enoyl-CoA hydratase / 3-hydroxybutyryl-CoA epimerase: fadJ.
Step 19: (S)-3-Hydroxyoctanoyl-CoA <=> 3-Oxooctanoyl-CoA. (S)-3-Hydroxyoctanoyl-CoA + NAD+ <=> 3-Oxooctanoyl-CoA + NADH + H+ (R04745, EC 1.1.1.35). Catalysed by 3-hydroxyacyl-CoA dehydrogenase / enoyl-CoA hydratase / 3-hydroxybutyryl-CoA epimerase: fadJ.
Step 20: 3-Oxooctanoyl-CoA <=> Hexanoyl-CoA + Acetyl-CoA. Reaction R04747. No gene is listed for this step.
Step 21: Hexanoyl-CoA => trans-Hex-2-enoyl-CoA. Hexanoyl-CoA + FAD <=> trans-Hex-2-enoyl-CoA + FADH2 (R04751, EC 1.3.8.1, 1.3.8.7). Catalysed by butyryl-CoA dehydrogenase: AMJ98_PB00087; acyl-CoA dehydrogenase: AMJ98_CH04272, AMJ98_PB00184.
Step 22: trans-Hex-2-enoyl-CoA <=> (S)-Hydroxyhexanoyl-CoA. (S)-Hydroxyhexanoyl-CoA <=> trans-Hex-2-enoyl-CoA + H2O (R04749, EC 4.2.1.17). Catalysed by enoyl-CoA hydratase: fadB; 3-hydroxyacyl-CoA dehydrogenase / enoyl-CoA hydratase / 3-hydroxybutyryl-CoA epimerase: fadJ.
Step 23: (S)-Hydroxyhexanoyl-CoA <=> 3-Oxohexanoyl-CoA. (S)-Hydroxyhexanoyl-CoA + NAD+ <=> 3-Oxohexanoyl-CoA + NADH + H+ (R04748, EC 1.1.1.35). Catalysed by 3-hydroxyacyl-CoA dehydrogenase / enoyl-CoA hydratase / 3-hydroxybutyryl-CoA epimerase: fadJ.
Step 24: 3-Oxohexanoyl-CoA <=> Butanoyl-CoA + Acetyl-CoA. Acetyl-CoA + Butanoyl-CoA <=> CoA + 3-Oxohexanoyl-CoA (R01177, EC 2.3.1.9). Catalysed by acetyl-CoA C-acetyltransferase: fadA (AMJ98_CH00572), phbA (AMJ98_CH04246), AMJ98_PB00086, vraB (AMJ98_PE00017).
Step 25: Butanoyl-CoA <=> Crotonoyl-CoA. Butanoyl-CoA + FAD <=> FADH2 + Crotonoyl-CoA (R01175, EC 1.3.8.1, 1.3.8.7). Catalysed by butyryl-CoA dehydrogenase: AMJ98_PB00087; acyl-CoA dehydrogenase: AMJ98_CH04272, AMJ98_PB00184.
Step 26: Crotonoyl-CoA <=> (S)-3-Hydroxybutanoyl-CoA. (S)-3-Hydroxybutanoyl-CoA <=> Crotonoyl-CoA + H2O (R03026, EC 4.2.1.17). Catalysed by enoyl-CoA hydratase: fadB; 3-hydroxyacyl-CoA dehydrogenase / enoyl-CoA hydratase / 3-hydroxybutyryl-CoA epimerase: fadJ.
Step 27: (S)-3-Hydroxybutanoyl-CoA <=> Acetoacetyl-CoA. (S)-3-Hydroxybutanoyl-CoA + NAD+ <=> Acetoacetyl-CoA + NADH + H+ (R01975, EC 1.1.1.35). Catalysed by 3-hydroxyacyl-CoA dehydrogenase / enoyl-CoA hydratase / 3-hydroxybutyryl-CoA epimerase: fadJ.
Step 28: Acetoacetyl-CoA <=> Acetyl-CoA. 2 Acetyl-CoA <=> CoA + Acetoacetyl-CoA (R00238, EC 2.3.1.9). Catalysed by acetyl-CoA C-acetyltransferase: fadA, phbA, AMJ98_PB00086, vraB.

Further reactions:
  Hexadecanoic acid => Palmitoyl-CoA. ATP + Hexadecanoic acid + CoA <=> AMP + Palmitoyl-CoA + Diphosphate (R01280, EC 6.2.1.3). Catalysed by long-chain-fatty-acid---CoA ligase: fadD (AMJ98_CH00494).
  Hexadecanoyl-[acp] => 3-Oxostearoyl-[acp]. Hexadecanoyl-[acp] + Malonyl-[acyl-carrier protein] <=> 3-Oxostearoyl-[acp] + Acyl-carrier protein + CO2 (R07762, EC 2.3.1.179, 2.3.1.41). Catalysed by 3-oxoacyl-[acyl-carrier-protein] synthase I: fabB; 3-oxoacyl-[acyl-carrier-protein] synthase II: fabF-1, fabF-2, fabF-3, AMJ98_CH02536.
  3-Oxostearoyl-[acp] => (3R)-3-Hydroxyoctadecanoyl-[acyl-carrier protein]. 3-Oxostearoyl-[acp] + NADPH + H+ <=> (3R)-3-Hydroxyoctadecanoyl-[acyl-carrier protein] + NADP+ (R07763, EC 1.1.1.100). Catalysed by 3-oxoacyl-[acyl-carrier protein] reductase: AMJ98_CH01071, AMJ98_CH01345, nodG, AMJ98_CH03546, AMJ98_CH04088, AMJ98_PD00214.
  (3R)-3-Hydroxyoctadecanoyl-[acyl-carrier protein] => (2E)-Octadecenoyl-[acp]. (3R)-3-Hydroxyoctadecanoyl-[acyl-carrier protein] <=> (2E)-Octadecenoyl-[acp] + H2O (R07764, EC 2.3.1.-, 4.2.1.-). Catalysed by 3-hydroxyacyl-[acyl-carrier-protein] dehydratase: fabZ-1, fabZ-2, AMJ98_CH02537.
  (2E)-Octadecenoyl-[acp] => Octadecanoyl-[acyl-carrier protein]. (2E)-Octadecenoyl-[acp] + NADH + H+ <=> Octadecanoyl-[acyl-carrier protein] + NAD+ (R07765, EC 1.3.1.9). Catalysed by enoyl-[acyl-carrier protein] reductase I: fabI-1, fabI-2.

Modules complete in this genome:
  beta-Oxidation, acyl-CoA synthesis (M00086)
  Fatty acid biosynthesis, initiation (M00082)
  Fatty acid biosynthesis, elongation (M00083)

Related pathways:
  Citrate cycle (TCA cycle)
